blankName (saracardoso/Metabolic_Models): Starch and sucrose metabolism
Organism: Homo sapiens
38 reactions and 31 genes.

1. MAR04122, EC 1.1.1.22
   H2O + 2 NAD+ + UDP-glucose → 3 H+ + 2 NADH + UDP-glucuronate  (cytosol)
   Genes: UGDH
   Evidence: PMID 9737970, 9850599

2. MAR04837, EC 3.2.1.28
   H2O + trehalose → 2 glucose  (extracellular)
   Genes: TREH or PGGHG
   Evidence: PMID 5125320, 8222277, 8773341, 9427547 Closed in the default model.

3. MAR09727, EC 2.4.1.11
   UDP-glucose → H+ + UDP + glycogen  (cytosol)
   Genes: GYS1 or GYS2 or PPP1R3C or PPP1R3B

4. MAR08568, EC 3.2.1.1
   H2O + maltodecaose → fructose + maltononaose  (cytosol)
   Genes: LYZL1 or AMY1B or AMY1C or AMY1A or AMY2B or AMY2A Closed in the default model.

5. MAR08570, EC 3.2.1.1
   2 H2O + maltononaose → 2 fructose + maltoheptaose  (cytosol)
   Genes: LYZL1 or AMY1B or AMY1C or AMY1A or AMY2B or AMY2A Closed in the default model.

6. MAR08572, EC 3.2.1.1
   H2O + maltoheptaose → fructose + maltohexaose  (cytosol)
   Genes: LYZL1 or AMY1B or AMY1C or AMY1A or AMY2B or AMY2A Closed in the default model.

7. MAR08574, EC 3.2.1.1
   H2O + maltohexaose → fructose + maltopentaose  (cytosol)
   Genes: LYZL1 or AMY1B or AMY1C or AMY1A or AMY2B or AMY2A Closed in the default model.

8. MAR08576, EC 3.2.1.1
   H2O + maltopentaose → fructose + maltotetraose  (cytosol)
   Genes: LYZL1 or AMY1B or AMY1C or AMY1A or AMY2B or AMY2A Closed in the default model.

9. MAR08578, EC 3.2.1.1
   H2O + maltotetraose → fructose + maltotriose  (cytosol)
   Genes: LYZL1 or AMY1B or AMY1C or AMY1A or AMY2B or AMY2A

10. MAR08591, EC 3.2.1.20
   H2O + maltotriose → glucose + maltose  (cytosol)
   Genes: GANC or MGAM

11. MAR08582, EC 3.2.1.1
   H2O + maltose → 2 fructose  (cytosol)
   Genes: LYZL1 or AMY1B or AMY1C or AMY1A or AMY2B or AMY2A Closed in the default model.

12. MAR08587, EC 3.2.1.20
   H2O + maltose → 2 glucose  (cytosol)
   Genes: GANC or MGAM Closed in the default model.

13. MAR08580, EC 3.2.1.1
   H2O + maltotriose → fructose + maltose  (cytosol)
   Genes: LYZL1 or AMY1B or AMY1C or AMY1A or AMY2B or AMY2A Closed in the default model.

14. MAR08569, EC 3.2.1.1
   H2O + maltodecaose → glucose + maltononaose  (extracellular)
   Genes: LYZL1 or AMY1B or AMY1C or AMY1A or AMY2B or AMY2A Closed in the default model.

15. MAR08571, EC 3.2.1.1
   2 H2O + maltononaose → 2 glucose + maltoheptaose  (extracellular)
   Genes: LYZL1 or AMY1B or AMY1C or AMY1A or AMY2B or AMY2A Closed in the default model.

16. MAR08573, EC 3.2.1.1
   H2O + maltoheptaose → glucose + maltohexaose  (extracellular)
   Genes: LYZL1 or AMY1B or AMY1C or AMY1A or AMY2B or AMY2A Closed in the default model.

17. MAR08575, EC 3.2.1.1
   H2O + maltohexaose → glucose + maltopentaose  (extracellular)
   Genes: LYZL1 or AMY1B or AMY1C or AMY1A or AMY2B or AMY2A Closed in the default model.

18. MAR08577, EC 3.2.1.1
   H2O + maltopentaose → glucose + maltotetraose  (extracellular)
   Genes: LYZL1 or AMY1B or AMY1C or AMY1A or AMY2B or AMY2A Closed in the default model.

19. MAR08579, EC 3.2.1.1
   H2O + maltotetraose → glucose + maltotriose  (extracellular)
   Genes: LYZL1 or AMY1B or AMY1C or AMY1A or AMY2B or AMY2A Closed in the default model.

20. MAR08581, EC 3.2.1.1
   H2O + maltotriose → glucose + maltose  (extracellular)
   Genes: LYZL1 or AMY1B or AMY1C or AMY1A or AMY2B or AMY2A Closed in the default model.

21. MAR03989, EC 3.2.1.20
   H2O + maltose → 2 glucose  (extracellular)
   Genes: CAPN3 or GAA or GANC or MGAM
   Evidence: PMID 1885588, 2141837, 3128290, 6362728, 7358666 Closed in the default model.

22. MAR08592, EC 3.2.1.20
   H2O + maltotriose → glucose + maltose  (lysosome)
   Genes: GAA Closed in the default model.

23. MAR08589, EC 3.2.1.20
   H2O + maltose → 2 glucose  (lysosome)
   Genes: GAA Closed in the default model.

24. MAR08583, EC 3.2.1.3
   8 H2O + starch structure 1 → 8 glucose + starch structure 2  (extracellular)
   Genes: MGAM Closed in the default model.

25. MAR08584, EC 3.2.1.10
   H2O + starch structure 2 → glucose + maltose  (extracellular)
   Genes: SI Closed in the default model.

26. Alpha-Amylase, Extracellular (Glygn2 -> Glygn4), EC 3.2.1.1
   8 H2O + glycogenin G4G7 → 8 glucose + Glycogen, Structure 4 (Glycogenin-1,6-{2[1,4-Glc], [1,4-Glc]})  (extracellular)
   Genes: (SLC7A9 and SLC3A1) or SLC3A2 or AMY1B or AMY1C or AMY1A or AMY2B or AMY2A Closed in the default model.

27. Oligo-1, 6-Glucosidase (Glygn4 -> Glygn5), Extracellular, EC 3.2.1.10
   H2O + Glycogen, Structure 4 (Glycogenin-1,6-{2[1,4-Glc], [1,4-Glc]}) → glucose + Glycogen, Structure 5 (Glycogenin-2[1,4-Glc])  (extracellular)
   Genes: SI Closed in the default model.

28. Alpha, Alpha-Trehalase, EC 3.2.1.28
   H2O + trehalose → 2 glucose  (cytosol)
   Genes: TREH or PGGHG Closed in the default model.

29. UDPglucose Pyrophosphohydrolase, EC 3.6.1.45
   H2O + UDP-glucose → 2 H+ + UMP + glucose-1-phosphate  (extracellular)
   Genes: ENPP3 or ENPP1
   Evidence: PMID 11579996, 11946484, 12429023, 12846830, 1315502, 2822037, 2848456, 3001038, 4403504, 7532398, 7860751, 8001561

30. MAR05395, EC 2.4.1.186
   glycogenin + 8 UDP-glucose → glycogenin G8 + 8 H+ + 8 UDP  (cytosol)
   Genes: GYG2 or GYG1
   Evidence: PMID 12133002, 4475632, 5810070

31. MAR05396, EC 2.4.1.11
   glycogenin G8 + 3 UDP-glucose → glycogenin G11 + 3 H+ + 3 UDP  (cytosol)
   Genes: GYG2 or GYS1 or GYS2 or GYG1
   Evidence: PMID 12133002, 4475632, 5810070

32. MAR05397, EC 2.4.1.18
   glycogenin G11 → glycogenin G4G7  (cytosol)
   Genes: GBE1
   Evidence: PMID 12133002, 4475632, 5810070

33. MAR05398, EC 2.4.1.1
   glycogenin G4G7 + 3 Pi → 3 glucose-1-phosphate + glycogenin G4G4  (cytosol)
   Genes: PYGM or PYGL or PYGB
   Evidence: PMID 12133002, 4475632, 5810070

34. MAR08585, EC 2.7.1.106
   1,3-bisphospho-D-glycerate + glucose-1-phosphate → 3-phospho-D-glycerate + glucose-1,6-bisphosphate  (cytosol)
   Genes: PGM2L1

35. MAR05399, EC 2.4.1.25
   glycogenin G4G4 → glycogenin G7G1  (cytosol)
   Genes: AGL
   Evidence: PMID 12133002, 4475632, 5810070

36. MAR05400, EC 3.2.1.33
   glycogenin G7G1 + H2O → glucose + glycogenin G7  (cytosol)
   Genes: AGL
   Evidence: PMID 12133002, 4475632, 5810070

37. MAR05401, EC 2.4.1.1
   glycogenin G7 + 7 Pi → 7 glucose-1-phosphate + glycogenin  (cytosol)
   Genes: PYGM or PYGL or PYGB
   Evidence: PMID 12133002, 4475632, 5810070

38. Glycogen Debranching Enzyme, EC 3.2.1.33
   glycogenin G4G4 + H2O → glucose + glycogenin G7  (cytosol)
   Genes: AGL
   Evidence: PMID 1374391

Genes: CAPN3, GAA, GANC, MGAM, UGDH, TREH, PGGHG, GYG2, GYG1, GYS1, GYS2, PPP1R3C, PPP1R3B, GBE1, PYGM, PYGL, PYGB, AGL, LYZL1, AMY1B, AMY1C, AMY1A, AMY2B, AMY2A, SI, PGM2L1, SLC7A9, SLC3A1, SLC3A2, ENPP3, ENPP1